One subsystem of 556499.3 (emmamglass/ProbioticsAndWomensHealth), a genome-scale metabolic model of Propionibacterium acidifaciens: 4 reactions and 4 genes.
The model file names no subsystems; reactions are grouped by the subsystem or pathway that their identifiers have in BiGG, VMH, KEGG or MetaCyc, so a group may be only a fragment of its pathway.
The model names genes by KEGG entries, such as vir:X953_15095. These are probably homologs, not this organism's own genes.

1. Sulfatide sulfohydrolase, EC 3.1.6.1, 3.1.6.8
   Sulfatide + H2O ⇌ Cerebroside + Sulfate + H+  (cytosol)
   Genes: vir:X953_15095

2. Digalactosylceramide galactohydrolase, EC 3.2.1.22
   Digalactosylceramide + H2O ⇌ beta D-Galactose + Cerebroside  (cytosol)
   Genes: pacd:EGX94_03055

3. N-Acylsphingosine amidohydrolase, EC 3.5.1.23
   Ceramide + H2O ⇌ Sphingoid + Fatty acid  (cytosol)
   Genes: nfr:ERS450000_03561

4. R06099, EC 3.2.1.23
   LacCer + H2O ⇌ alpha-D-Galactose + Glucocerebroside  (cytosol)
   Genes: tth:TT_P0220

Subsystem: Sphingolipid metabolism